Pathway: Histidine metabolism - Acetobacter pasteurianus IFO 3283-22
KEGG pathway apq00340
Organism: Acetobacter pasteurianus IFO 3283-22 (Prokaryotes > Bacteria > Alphaproteobacteria > Acetobacter)
Genes are placed on KEGG's reference pathway by orthology. The organism may not use every step.
Class: Metabolism > Amino acid metabolism

[Histidine biosynthesis, PRPP => histidine (module M00026, complete in this genome)]
1) 5-Phospho-alpha-D-ribose 1-diphosphate <=> 1-(5-Phospho-D-ribosyl)-ATP. 1-(5-Phospho-D-ribosyl)-ATP + Diphosphate <=> ATP + 5-Phospho-alpha-D-ribose 1-diphosphate (R01071, EC 2.4.2.17). Catalysed by ATP phosphoribosyltransferase: APA22_19880; ATP phosphoribosyltransferase regulatory subunit: APA22_03150.
2) 1-(5-Phospho-D-ribosyl)-ATP => Phosphoribosyl-AMP. 1-(5-Phospho-D-ribosyl)-ATP + H2O <=> Phosphoribosyl-AMP + Diphosphate (R04035, EC 3.6.1.31). Catalysed by phosphoribosyl-ATP pyrophosphohydrolase: APA22_26560.
3) Phosphoribosyl-AMP => 5-(5-Phospho-D-ribosylaminoformimino)-1-(5-phosphoribosyl)-imidazole-4-carboxamide. Phosphoribosyl-AMP + H2O <=> 5-(5-Phospho-D-ribosylaminoformimino)-1-(5-phosphoribosyl)-imidazole-4-carboxamide (R04037, EC 3.5.4.19). Catalysed by phosphoribosyl-AMP cyclohydrolase: APA22_17380.
4) 5-(5-Phospho-D-ribosylaminoformimino)-1-(5-phosphoribosyl)-imidazole-4-carboxamide <=> N-(5'-Phospho-D-1'-ribulosylformimino)-5-amino-1-(5''-phospho-D-ribosyl)-4-imidazolecarboxamide (R04640, EC 5.3.1.16). Catalysed by phosphoribosylformimino-5-aminoimidazole carboxamide ribotide isomerase: hisA (APA22_26540).
5) N-(5'-Phospho-D-1'-ribulosylformimino)-5-amino-1-(5''-phospho-D-ribosyl)-4-imidazolecarboxamide => D-erythro-1-(Imidazol-4-yl)glycerol 3-phosphate. N-(5'-Phospho-D-1'-ribulosylformimino)-5-amino-1-(5''-phospho-D-ribosyl)-4-imidazolecarboxamide + L-Glutamine <=> D-erythro-1-(Imidazol-4-yl)glycerol 3-phosphate + 1-(5'-Phosphoribosyl)-5-amino-4-imidazolecarboxamide + L-Glutamate (R04558, EC 4.3.2.10). Catalysed by imidazole glycerol-phosphate synthase subunit HisF: hisF (APA22_26550); imidazole glycerol-phosphate synthase subunit HisH: APA22_26530.
6) D-erythro-1-(Imidazol-4-yl)glycerol 3-phosphate => 3-(Imidazol-4-yl)-2-oxopropyl phosphate. D-erythro-1-(Imidazol-4-yl)glycerol 3-phosphate <=> 3-(Imidazol-4-yl)-2-oxopropyl phosphate + H2O (R03457, EC 4.2.1.19). Catalysed by imidazoleglycerol-phosphate dehydratase: APA22_26520.
7) 3-(Imidazol-4-yl)-2-oxopropyl phosphate <=> L-Histidinol phosphate. L-Histidinol phosphate + 2-Oxoglutarate <=> 3-(Imidazol-4-yl)-2-oxopropyl phosphate + L-Glutamate (R03243, EC 2.6.1.9). Catalysed by histidinol-phosphate aminotransferase: APA22_23090.
8) L-Histidinol phosphate => L-Histidinol. L-Histidinol phosphate + H2O <=> L-Histidinol + Orthophosphate (R03013, EC 3.1.3.15). Catalysed by histidinol-phosphatase: APA22_11900.
9) L-Histidinol => L-Histidinal. L-Histidinol + NAD+ <=> L-Histidinal + NADH + H+ (R03012, EC 1.1.1.23). Catalysed by histidinol dehydrogenase: APA22_19890.
10) L-Histidinal => L-Histidine. L-Histidinal + H2O + NAD+ <=> L-Histidine + NADH + H+ (R01163, EC 1.1.1.23). Catalysed by histidinol dehydrogenase: APA22_19890.

[Further reactions]
- Imidazole-4-acetaldehyde => Imidazole-4-acetate. Imidazole-4-acetaldehyde + NAD+ + H2O <=> Imidazole-4-acetate + NADH + H+ (R04065, EC 1.2.1.3). Catalysed by aldehyde dehydrogenase (NAD+): APA22_20430.

[Modules complete in this genome]
- Histidine biosynthesis, PRPP => histidine (M00026)
